A KEGG organism pathway
Organism: Acinetobacter baumannii BJAB0868 (Prokaryotes > Bacteria > other Gammaproteobacteria > Acinetobacter)
Genes are placed on KEGG's reference pathway by orthology. The organism may not use every step.
Only part of this genome's gene assignments is listed here.

## Genes
* BJAB0868_03588: Exonuclease III [K01142; EC 3.1.11.2]
* BJAB0868_03682: 3-methyladenine DNA glycosylase [K01246; EC 3.2.2.20]
* BJAB0868_00817: NAD-dependent DNA ligase (contains BRCT domain type II) [K01972; EC 6.5.1.2]
* BJAB0868_00669: DNA polymerase I - 3'-5' exonuclease and polymerase domains [K02335; EC 2.7.7.7]
* BJAB0868_03679: A/G-specific DNA glycosylase [K03575; EC 3.2.2.31]
* BJAB0868_01737: Uracil DNA glycosylase [K03648; EC 3.2.2.27]
* BJAB0868_03123: 3-methyladenine DNA glycosylase [K03652; EC 3.2.2.21]
* BJAB0868_03564: Single-stranded DNA-specific exonuclease [K07462; EC 3.1.-.-]
* BJAB0868_03124: Formamidopyrimidine-DNA glycosylase [K10563; EC 3.2.2.23, 4.2.99.18]
* BJAB0868_01140: putative EndoIII-related endonuclease [K10773; EC 3.2.2.-, 4.2.99.18]

This pathway is Base excision repair - Acinetobacter baumannii BJAB0868.
KEGG pathway abaj03410
Class: Genetic Information Processing > Replication and repair
